v4.1.2 (Halion1/dFBA-Y.lipo): Selenocompound metabolism
Organism: Yarrowia lipolytica
11 reactions and 11 genes.

1. methionyl-tRNA synthetase (y000730), EC 6.1.1.10
   ATP + L-methionine + tRNA(Met), mitchondrial => AMP + diphosphate + Met-tRNA(Met)  (mitochondrion)
   Genes: YALI0D03619g
   Evidence: PMID 2645139
   Note: Reaction included due to orthology and bidirectional BLAST with S. cerevisiae gene, added by getModelFromHomology

2. sulfate adenylyltransferase (y001025), EC 2.7.7.4
   ATP + H+ + sulphate => 5'-adenylyl sulfate + diphosphate  (cytoplasm)
   Genes: YALI0B08184g
   Evidence: PMID 197388
   Note: Reaction included due to orthology and bidirectional BLAST with S. cerevisiae gene, added by getModelFromHomology

3. thioredoxin reductase (NADPH) (y001038), EC 1.8.1.9
   H+ + NADPH + TRX1 disulphide => NADP(+) + TRX1  (cytoplasm)
   Genes: YALI0D27126g and YALI0E19448g
   Note: Reaction included due to orthology and bidirectional BLAST with S. cerevisiae gene, added by getModelFromHomology, manual curated grRules

4. thioredoxin reductase (NADPH) (y001039), EC 1.8.1.7, 1.8.1.9
   H+ + NADPH + TRX1 disulphide => NADP(+) + TRX1  (mitochondrion)
   Genes: (YALI0F01496g and YALI0D27126g) or (YALI0F01496g and YALI0E18029g)
   Evidence: PMID 15701801
   Note: Reaction included due to orthology and bidirectional BLAST with S. cerevisiae gene, added by getModelFromHomology, manual curated grRules

5. 5-methyltetrahydropteroyltriglutamate-homocysteine S-methyltransferase (y000085), EC 2.1.1.14
   5-methyltetrahydropteroyltri-L-glutamic acid + L-homocysteine => L-methionine + tetrahydropteroyltri-L-glutamic acid  (cytoplasm)
   Genes: YALI0E12683g
   Evidence: PMID 3542720
   Note: Reaction included due to orthology and bidirectional BLAST with S. cerevisiae gene, added by getModelFromHomology

6. methionyl-tRNA synthetase (y000729), EC 6.1.1.10
   ATP + L-methionine + tRNA(Met) => AMP + diphosphate + Met-tRNA(Met)  (cytoplasm)
   Genes: YALI0F29843g
   Evidence: PMID 6304034
   Note: Reaction included due to orthology and bidirectional BLAST with S. cerevisiae gene, added by getModelFromHomology

7. cystathionine b-lyase (y000308), EC 4.4.1.8
   H2O + L-cystathionine => ammonium + L-homocysteine + pyruvate  (cytoplasm)
   Genes: YALI0D00605g
   Evidence: PMID 10922376
   Note: Reaction included due to orthology and bidirectional BLAST with S. cerevisiae gene, added by getModelFromHomology

8. methionine synthase (y000727), EC 2.1.1.14
   5-methyltetrahydrofolate + L-homocysteine => H+ + L-methionine + THF  (cytoplasm)
   Genes: YALI0E12683g
   Evidence: PMID 16083849
   Note: Reaction included due to orthology and bidirectional BLAST with S. cerevisiae gene, added by getModelFromHomology

9. cystathionine g-lyase (y000310), EC 4.4.1.1
   H2O + L-cystathionine => 2-oxobutanoate + ammonium + L-cysteine  (cytoplasm)
   Genes: YALI0D00605g or YALI0F05874g
   Evidence: PMID 1577698

10. cystathionine gamma-synthase (y000311), EC 2.5.1.48
   L-cysteine + O-acetyl-L-homoserine => acetate + H+ + L-cystathionine  (cytoplasm)
   Genes: YALI0D17402g
   Evidence: PMID 10821189
   Note: Reaction included due to orthology and bidirectional BLAST with S. cerevisiae gene, added by getModelFromHomology

11. O-succinylhomoserine lyase (L-cysteine) (y000815), EC 4.4.1.1
   L-cysteine + O-succinyl-L-homoserine <=> H+ + L-cystathionine + succinate  (cytoplasm)
   Genes: YALI0D00605g or YALI0F05874g
   Evidence: PMID 8511969

Genes: YALI0E12683g, YALI0D00605g, YALI0F05874g, YALI0D17402g, YALI0F29843g, YALI0D03619g, YALI0B08184g, YALI0D27126g, YALI0E19448g, YALI0F01496g, YALI0E18029g